BiGGr 562_15210: Transport, Outer Membrane
Organism: Escherichia coli (genome 562.15210)
58 reactions and 25 genes.

1. Guanine transport via diffusion (extracellular to periplasm)
   guanine [extracellular space] <-> guanine [periplasm]
   Genes: BDFIMMFB_03515

2. inosine transport via diffusion (extracellular to periplasm)
   inosine [extracellular space] <-> inosine [periplasm]
   Genes: BDFIMMFB_03515

3. Coprogen transport via ton system (extracellular)
   Coprogen [extracellular space] + hydron [periplasm] -> Coprogen [periplasm] + hydron [cytosol]
   Genes: BDFIMMFB_02868 and (BDFIMMFB_02636 and BDFIMMFB_00744 and BDFIMMFB_00743)

4. maltoseMaltotriose transport via diffusion (extracellular to periplasm) irreversible
   maltose [extracellular space] -> maltose [periplasm]
   Genes: BDFIMMFB_04359

5. glucose transport via diffusion (extracellular to periplasm)
   D-glucopyranose [extracellular space] -> D-glucopyranose [periplasm]
   Genes: BDFIMMFB_04359

6. Fe-enterobactin transport via ton system (extracellular)
   Fe-enterobactin [extracellular space] + hydron [periplasm] -> Fe-enterobactin [periplasm] + hydron [cytosol]
   Genes: BDFIMMFB_03361 and (BDFIMMFB_02636 and BDFIMMFB_00744 and BDFIMMFB_00743)

7. Maltotriose transport via diffusion (extracellular to periplasm) irreversible
   Maltotriose [extracellular space] -> Maltotriose [periplasm]
   Genes: BDFIMMFB_04359

8. MaltotetraoseMaltotriose transport via diffusion (extracellular to periplasm) irreversible
   Maltotetraose [extracellular space] -> Maltotetraose [periplasm]
   Genes: BDFIMMFB_04359

9. MaltopentaoseMaltotriose transport via diffusion (extracellular to periplasm) irreversible
   Maltopentaose [extracellular space] -> Maltopentaose [periplasm]
   Genes: BDFIMMFB_04359

10. deoxyuridine transport via diffusion (extracellular to periplasm)
   2'-deoxyuridine [extracellular space] <-> 2'-deoxyuridine [periplasm]
   Genes: BDFIMMFB_03515

11. aerobactin secretion (to extracellular)
   aerobactinate(3-) [periplasm] + hydron [periplasm] -> aerobactinate(3-) [extracellular space] + hydron [cytosol]

12. uridine transport via diffusion (extracellular to periplasm)
   uridine [extracellular space] <-> uridine [periplasm]
   Genes: BDFIMMFB_03515

13. protoheme transport irreversible out via diffusion (periplasm to extracellular)
   ferroheme b(2-) [periplasm] -> ferroheme b(2-) [extracellular space]

14. Ferrichrome transport via ton system (extracellular)
   Ferrichrome [extracellular space] + hydron [periplasm] -> Ferrichrome [periplasm] + hydron [cytosol]
   Genes: (BDFIMMFB_02636 and BDFIMMFB_00744 and BDFIMMFB_00743) and BDFIMMFB_03802

15. Aerobactin transport via ton system (extracellular)
   Aerobactin [extracellular space] + hydron [periplasm] -> Aerobactin [periplasm] + hydron [cytosol]

16. adenosine transport via diffusion (extracellular to periplasm)
   adenosine [extracellular space] <-> adenosine [periplasm]
   Genes: BDFIMMFB_03515

17. Fe(III)hydroxamine transport via ton system (extracellular)
   Fe(III)hydroxamate [extracellular space] + hydron [periplasm] -> Fe(III)hydroxamate [periplasm] + hydron [cytosol]
   Genes: (BDFIMMFB_02636 and BDFIMMFB_00744 and BDFIMMFB_00743) and BDFIMMFB_03802

18. 1,4-alpha-D-glucan transport via diffusion (extracellular to periplasm) irreversible
   1,4-alpha-D-glucan [extracellular space] -> 1,4-alpha-D-glucan [periplasm]
   Genes: BDFIMMFB_04359

19. deoxyadenosine transport via diffusion (extracellular to periplasm)
   2'-deoxyadenosine [extracellular space] <-> 2'-deoxyadenosine [periplasm]
   Genes: BDFIMMFB_03515

20. deoxycytidine transport via diffusion (extracellular to periplasm)
   2'-deoxycytidine [extracellular space] <-> 2'-deoxycytidine [periplasm]
   Genes: BDFIMMFB_03515

21. N-acetylneuraminate transport via diffusion (extracellular to periplasm)
   N-acetyl-beta-neuraminate [extracellular space] <-> N-acetyl-beta-neuraminate [periplasm]
   Genes: BDFIMMFB_04069 or BDFIMMFB_03018 or BDFIMMFB_01546

22. copper transport out via proton antiport
   copper(1+) [cytosol] + hydron [extracellular space] -> copper(1+) [extracellular space] + hydron [cytosol]
   Genes: BDFIMMFB_03384 and BDFIMMFB_03382 and BDFIMMFB_03383 and BDFIMMFB_03381

23. Maltohexaose transport via diffusion (extracellular to periplasm) irreversible
   Maltohexaose [extracellular space] -> Maltohexaose [periplasm]
   Genes: BDFIMMFB_04359

24. Ferric 2,3-dihydroxybenzoylserine transport via ton system (extracellular)
   Ferric 2,3-dihydroxybenzoylserine [extracellular space] + hydron [periplasm] -> Ferric 2,3-dihydroxybenzoylserine [periplasm] + hydron [cytosol]
   Genes: ((BDFIMMFB_02636 and BDFIMMFB_00744 and BDFIMMFB_00743) and BDFIMMFB_03138) or ((BDFIMMFB_02636 and BDFIMMFB_00744 and BDFIMMFB_00743) and BDFIMMFB_01607)

25. Ferroxamine transport via ton system (extracellular)
   Generic ferrioxamine-Fe-III [extracellular space] + hydron [periplasm] -> Generic ferrioxamine-Fe-III [periplasm] + hydron [cytosol]
   Genes: BDFIMMFB_03802 and (BDFIMMFB_02636 and BDFIMMFB_00744 and BDFIMMFB_00743)

26. myo-inositol phosphate transport via diffusion (extracellular to periplasm)
   myo-inositol hexakisphosphate(12-) [extracellular space] -> myo-inositol hexakisphosphate(12-) [periplasm]

27. Chloramphenicol transport via TolC system
   chloramphenicol [periplasm] + hydron [periplasm] -> chloramphenicol [extracellular space] + hydron [cytosol]
   Genes: (BDFIMMFB_03464 and BDFIMMFB_00702 and BDFIMMFB_01315) or (BDFIMMFB_03464 and BDFIMMFB_00702 and BDFIMMFB_03465)

28. Fusidic acid transport via TolC system
   Fusidic acid [periplasm] + hydron [periplasm] -> Fusidic acid [extracellular space] + hydron [cytosol]
   Genes: (BDFIMMFB_03464 and BDFIMMFB_00702 and BDFIMMFB_03465) or (BDFIMMFB_03464 and BDFIMMFB_00702 and BDFIMMFB_01315)

29. Minocycline transport via TolC system
   hydron [periplasm] + minocycline zwitterion [periplasm] -> hydron [cytosol] + minocycline zwitterion [extracellular space]
   Genes: (BDFIMMFB_03464 and BDFIMMFB_00702 and BDFIMMFB_01315) or (BDFIMMFB_03464 and BDFIMMFB_00702 and BDFIMMFB_03465)

30. Doxorubicin transport via TolC system
   doxorubicin [periplasm] + hydron [periplasm] -> doxorubicin [extracellular space] + hydron [cytosol]
   Genes: (BDFIMMFB_03464 and BDFIMMFB_00702 and BDFIMMFB_03465) or (BDFIMMFB_03464 and BDFIMMFB_00702 and BDFIMMFB_01315)

31. Tetracycline transport via TolC system
   hydron [periplasm] + tetracycline zwitterion [periplasm] -> hydron [cytosol] + tetracycline zwitterion [extracellular space]
   Genes: (BDFIMMFB_03464 and BDFIMMFB_00702 and BDFIMMFB_01315) or (BDFIMMFB_03464 and BDFIMMFB_00702 and BDFIMMFB_03465)

32. Methane Transport(extracellular via diffusion)
   methane [extracellular space] <-> methane [periplasm]

33. FMN transport, outer membrane
   FMN [periplasm] <-> FMN [extracellular space]
   Genes: BDFIMMFB_03018 or BDFIMMFB_03673 or BDFIMMFB_01546 or BDFIMMFB_02435

34. Cellobiose transport via diffusion (extracellular to periplasm)
   cellobiose [extracellular space] <-> cellobiose [periplasm]
   Genes: BDFIMMFB_03673 or BDFIMMFB_02435 or BDFIMMFB_03018 or BDFIMMFB_01546

35. FAD transport, outer membrane
   FAD [periplasm] <-> FAD [extracellular space]
   Genes: BDFIMMFB_03673 or BDFIMMFB_01546 or BDFIMMFB_02435 or BDFIMMFB_03018

36. 2-Deoxy-D-glucose transport via diffusion (extracellular)
   2-deoxy-D-glucopyranose [extracellular space] <-> 2-deoxy-D-glucopyranose [periplasm]
   Genes: BDFIMMFB_02435 or BDFIMMFB_03673 or BDFIMMFB_01546 or BDFIMMFB_03018

37. Cob(1)alamin transport via ton system (extermal)
   cob(I)alamin(1-) [extracellular space] + hydron [periplasm] -> cob(I)alamin(1-) [periplasm] + hydron [cytosol]
   Genes: (BDFIMMFB_02636 and BDFIMMFB_00744 and BDFIMMFB_00743) and BDFIMMFB_04436

38. Cobinamide transport via ton system (extermal)
   cobinamide [extracellular space] + hydron [periplasm] -> cobinamide [periplasm] + hydron [cytosol]
   Genes: (BDFIMMFB_02636 and BDFIMMFB_00744 and BDFIMMFB_00743) and BDFIMMFB_04436

39. 1-O-methyl-Beta-D-glucuronate via diffusion (extracellular)
   1-O-methyl-Beta-D-glucuronate [extracellular space] <-> 1-O-methyl-Beta-D-glucuronate [periplasm]
   Genes: BDFIMMFB_02435 or BDFIMMFB_03673 or BDFIMMFB_01546 or BDFIMMFB_03018

40. Ai2 transport, outer membrane
   (2R,4S)-2-methyltetrahydrofuran-2,3,3,4-tetrol [extracellular space] <-> (2R,4S)-2-methyltetrahydrofuran-2,3,3,4-tetrol [periplasm]
   Genes: BDFIMMFB_01546 or BDFIMMFB_03018 or BDFIMMFB_03673 or BDFIMMFB_02435

41. cesium transport via diffusion
   caesium(1+) [extracellular space] <-> caesium(1+) [periplasm]
   Genes: BDFIMMFB_03018 or BDFIMMFB_01546 or BDFIMMFB_03673 or BDFIMMFB_02435

42. Adenosylcobalimin transport via ton system (extermal)
   cobamamide [extracellular space] + hydron [periplasm] -> cobamamide [periplasm] + hydron [cytosol]
   Genes: (BDFIMMFB_02636 and BDFIMMFB_00744 and BDFIMMFB_00743) and BDFIMMFB_04436

43. methylphosphonic acid transport via diffusion (extracellular to periplasm)
   methylphosphonate(1-) [extracellular space] <-> methylphosphonate(1-) [periplasm]
   Genes: BDFIMMFB_03018 or BDFIMMFB_03673 or BDFIMMFB_01546 or BDFIMMFB_02435

44. p-aminobenzoyl glutamate transport via diffusion (extracellular to periplasm)
   N-(4-aminobenzoyl)-L-glutamate [extracellular space] <-> N-(4-aminobenzoyl)-L-glutamate [periplasm]
   Genes: BDFIMMFB_03673 or BDFIMMFB_02435 or BDFIMMFB_01546 or BDFIMMFB_03018

45. Ferric-dicitrate transport via ton system (extracellular)
   Fe(III)dicitrate [extracellular space] + hydron [periplasm] -> Fe(III)dicitrate [periplasm] + hydron [cytosol]
   Genes: GAP

46. Fatty acid (dodecanoate) transport via facilitated irreversible diffusion (extracellular to periplasm)
   dodecanoate [extracellular space] -> dodecanoate [periplasm]
   Genes: GAP

47. Tetradecanoate transport via facilitated irreversible diffusion (extracellular to periplasm)
   tetradecanoate [extracellular space] -> tetradecanoate [periplasm]
   Genes: GAP

48. Hexadecanoate transport via facilitated irreversible diffusion (extracellular to periplasm)
   hexadecanoate [extracellular space] -> hexadecanoate [periplasm]
   Genes: GAP

49. Octadecanoate transport via facilitated irreversible diffusion (extracellular to periplasm)
   octadecanoate [extracellular space] -> octadecanoate [periplasm]
   Genes: GAP

50. Octadecenoate (n-C18:1) transport via facilitated irreversible diffusion (extracellular to periplasm)
   oleate [extracellular space] -> oleate [periplasm]
   Genes: GAP

51. Tetradecenoate transport via facilitated irreversible diffusion (extracellular to periplasm)
   myristoleate [extracellular space] -> myristoleate [periplasm]
   Genes: GAP

52. Hexadecenoate transport via facilitated irreversible diffusion (extracellular to periplasm)
   palmitoleate [extracellular space] -> palmitoleate [periplasm]
   Genes: GAP

53. 2,3-dihydroxypropane 1-sulfonate transport via diffusion
   3-sulfopropanediol(1-) [extracellular space] <-> 3-sulfopropanediol(1-) [periplasm]
   Genes: GAP

54. sulphoquinovose transport via diffusion
   6-sulfo-alpha-D-quinovose(1-) [extracellular space] <-> 6-sulfo-alpha-D-quinovose(1-) [periplasm]
   Genes: GAP

55. Novobiocin transport via TolC system
   hydron [periplasm] + novobiocin [periplasm] -> hydron [cytosol] + novobiocin [extracellular space]
   Genes: (BDFIMMFB_03464 and BDFIMMFB_00702 and BDFIMMFB_01315) or (BDFIMMFB_03464 and BDFIMMFB_00702 and BDFIMMFB_03465)

56. Novobiocin transport via diffusion (extracellular to periplasm)
   novobiocin [extracellular space] <-> novobiocin [periplasm]
   Genes: GAP

57. Rifampin transport via TolC system
   hydron [periplasm] + rifampicin [periplasm] -> hydron [cytosol] + rifampicin [extracellular space]
   Genes: (BDFIMMFB_03464 and BDFIMMFB_00702 and BDFIMMFB_03465) or (BDFIMMFB_03464 and BDFIMMFB_00702 and BDFIMMFB_01315)

58. Rifampin transport via diffusion (extracellular to periplasm)
   rifampicin [extracellular space] <-> rifampicin [periplasm]
   Genes: GAP

Genes: BDFIMMFB_03515, BDFIMMFB_02868, BDFIMMFB_02636, BDFIMMFB_00744, BDFIMMFB_00743, BDFIMMFB_04359, BDFIMMFB_03361, BDFIMMFB_03802, BDFIMMFB_04069, BDFIMMFB_03018, BDFIMMFB_01546, BDFIMMFB_03384, BDFIMMFB_03382, BDFIMMFB_03383, BDFIMMFB_03381, BDFIMMFB_03138, BDFIMMFB_01607, BDFIMMFB_03464, BDFIMMFB_00702, BDFIMMFB_01315, BDFIMMFB_03465, BDFIMMFB_03673, BDFIMMFB_02435, BDFIMMFB_04436, GAP